Microbial metabolism in diverse environments - Cytobacillus firmus (part 2 of 2)
KEGG pathway cfir01120
Organism: Cytobacillus firmus (Prokaryotes > Bacteria > Bacilli > Cytobacillus)
Derived from the reference map by orthology, which does not show that the pathway is active here.

Further reactions:
  Oxaloacetate <=> Phosphoenolpyruvate. ATP + Oxaloacetate <=> ADP + Phosphoenolpyruvate + CO2 (R00341, EC 4.1.1.49). Catalysed by phosphoenolpyruvate carboxykinase (ATP): pckA (NAF01_20505).
  Nitrate <=> Nitrite. Nitrate + Hydroquinone <=> Nitrite + Quinone + H2O (R09497, EC 1.7.5.1). Catalysed by nitrate reductase / nitrite oxidoreductase, alpha subunit: NAF01_15505; nitrate reductase / nitrite oxidoreductase, beta subunit: narH; nitrate reductase gamma subunit: narI.
  Acetaldehyde <=> Acetate. Acetaldehyde + NAD+ + H2O <=> Acetate + NADH + H+ (R00710, EC 1.2.1.3). Catalysed by aldehyde dehydrogenase (NAD+): NAF01_11550, NAF01_12425, NAF01_21970.
  Acetate <=> Acetyl-CoA. ATP + Acetate + CoA <=> ADP + Acetyl-CoA + Orthophosphate (R00229, EC 6.2.1.13). Catalysed by acetate---CoA ligase (ADP-forming): NAF01_23120.
  Glycolate <=> Glyoxylate. Glycolate + Oxygen <=> Glyoxylate + Hydrogen peroxide (R00475, EC 1.1.3.15). Catalysed by glycolate dehydrogenase FAD-linked subunit: NAF01_04515, glcD (NAF01_07775), NAF01_12630, NAF01_16000; glycolate dehydrogenase FAD-binding subunit: NAF01_16010; glycolate dehydrogenase iron-sulfur subunit: NAF01_04520, NAF01_07770, NAF01_12625, NAF01_16005.
  Glycolate <=> Glyoxylate. Glycolate + Acceptor <=> Glyoxylate + Reduced acceptor (R00476, EC 1.1.99.14). Catalysed by glycolate dehydrogenase FAD-linked subunit: NAF01_04515, glcD, NAF01_12630, NAF01_16000; glycolate dehydrogenase FAD-binding subunit: NAF01_16010; glycolate dehydrogenase iron-sulfur subunit: NAF01_04520, NAF01_07770, NAF01_12625, NAF01_16005.
  Glycolate <=> Glyoxylate. Glycolate + NAD+ <=> Glyoxylate + NADH + H+ (R00717, EC 1.1.1.26). Catalysed by glyoxylate reductase: NAF01_21410.
  Succinate <=> Succinyl-CoA. Succinyl-CoA + Acetate <=> Acetyl-CoA + Succinate (R10343, EC 2.8.3.18). Catalysed by succinyl-CoA:acetate CoA-transferase: NAF01_04545.
  (S)-Malate <=> Glyoxylate. (S)-Malate + CoA <=> Acetyl-CoA + H2O + Glyoxylate (R00472, EC 2.3.3.9). Catalysed by malate synthase: NAF01_15995.
  Pyruvate <=> Phosphoenolpyruvate. ATP + Pyruvate <=> ADP + Phosphoenolpyruvate (R00200, EC 2.7.1.40). Catalysed by pyruvate kinase: pyk (NAF01_19955).
  Pyruvate <=> Acetyl-CoA. Pyruvate + CoA + NAD+ <=> Acetyl-CoA + CO2 + NADH + H+ (R00209, EC 1.2.1.104). Catalysed by pyruvate dehydrogenase E1 component subunit alpha: pdhA (NAF01_08305); pyruvate dehydrogenase E1 component subunit beta: NAF01_08310; dihydrolipoyl dehydrogenase: lpdA (NAF01_08320), lpdA (NAF01_10830), lpdA (NAF01_18200), lpdA (NAF01_23180); pyruvate dehydrogenase E2 component (dihydrolipoyllysine-residue acetyltransferase): NAF01_08315, NAF01_23185.
  Pyruvate <=> Acetyl-CoA. Acetyl-CoA + Formate <=> CoA + Pyruvate (R00212, EC 2.3.1.54). Catalysed by formate C-acetyltransferase: pflB (NAF01_11645).
  (S)-3-Hydroxybutanoyl-CoA <=> Acetoacetyl-CoA. (S)-3-Hydroxybutanoyl-CoA + NADP+ <=> Acetoacetyl-CoA + NADPH + H+ (R01976, EC 1.1.1.157). Catalysed by 3-hydroxybutyryl-CoA dehydrogenase: NAF01_10755, NAF01_12785, NAF01_23095, NAF01_24020.
  Adipyl-CoA <=> 5-Carboxy-2-pentenoyl-CoA. Adipyl-CoA + FAD <=> 5-Carboxy-2-pentenoyl-CoA + FADH2 (R06943, EC 1.3.99.-). Catalysed by acyl-CoA dehydrogenase: NAF01_23085.
  L-Glutamate <=> L-Glutamine. 2 L-Glutamate + NADP+ <=> L-Glutamine + 2-Oxoglutarate + NADPH + H+ (R00114, EC 1.4.1.13). Catalysed by glutamate synthase (NADPH) large chain: NAF01_05825.
  L-Glutamate <=> 2-Oxoglutarate. L-Glutamate + NAD+ + H2O <=> 2-Oxoglutarate + Ammonia + NADH + H+ (R00243, EC 1.4.1.2). Catalysed by glutamate dehydrogenase: NAF01_17700, NAF01_21085.
  2-Oxoglutarate <=> Succinyl-CoA. 2-Oxoglutarate + CoA + NAD+ <=> Succinyl-CoA + CO2 + NADH + H+ (R08549, EC 1.2.1.105). Catalysed by 2-oxoglutarate dehydrogenase E1 component: NAF01_11740; dihydrolipoyl dehydrogenase: lpdA; 2-oxoglutarate dehydrogenase E2 component (dihydrolipoamide succinyltransferase): odhB (NAF01_11735).
  4-Aminobutanoate <=> Succinate semialdehyde. 4-Aminobutanoate + 2-Oxoglutarate <=> Succinate semialdehyde + L-Glutamate (R01648, EC 2.6.1.19). Catalysed by 4-aminobutyrate aminotransferase: NAF01_04995; 4-aminobutyrate aminotransferase / (S)-3-amino-2-methylpropionate transaminase / 5-aminovalerate transaminase: gabT.
  L-Glutamyl-tRNA(Glu) <=> (S)-4-Amino-5-oxopentanoate. L-Glutamyl-tRNA(Glu) + NADPH + H+ <=> (S)-4-Amino-5-oxopentanoate + tRNA(Glu) + NADP+ (R04109, EC 1.2.1.70). Catalysed by glutamyl-tRNA reductase: hemA (NAF01_19550).
  (S)-4-Amino-5-oxopentanoate <=> 5-Aminolevulinate. 5-Aminolevulinate <=> (S)-4-Amino-5-oxopentanoate (R02272, EC 5.4.3.8). Catalysed by glutamate-1-semialdehyde 2,1-aminomutase: NAF01_05830, hemL (NAF01_19525).
  5-Aminolevulinate <=> Porphobilinogen. 2 5-Aminolevulinate <=> Porphobilinogen + 2 H2O (R00036, EC 4.2.1.24). Catalysed by porphobilinogen synthase: hemB (NAF01_19530).
  Porphobilinogen <=> Hydroxymethylbilane. 4 Porphobilinogen + H2O <=> Hydroxymethylbilane + 4 Ammonia (R00084, EC 2.5.1.61). Catalysed by hydroxymethylbilane synthase: hemC (NAF01_19540).
  Hydroxymethylbilane <=> Uroporphyrinogen III. Hydroxymethylbilane <=> Uroporphyrinogen III + H2O (R03165, EC 4.2.1.75). Catalysed by uroporphyrinogen-III synthase: NAF01_10385, NAF01_19535.
  Uroporphyrinogen III <=> Precorrin 2. 2 S-Adenosyl-L-methionine + Uroporphyrinogen III <=> 2 S-Adenosyl-L-homocysteine + Precorrin 2 (R03194, EC 2.1.1.107). Catalysed by uroporphyrin-III C-methyltransferase: cobA (NAF01_12525), cobA (NAF01_13935).
  Isocitrate <=> Glyoxylate. Isocitrate <=> Succinate + Glyoxylate (R00479, EC 4.1.3.1). Catalysed by isocitrate/methylisocitrate lyase: aceA.
  3-Phospho-D-glycerate <=> 3-Phosphonooxypyruvate. 3-Phospho-D-glycerate + NAD+ <=> 3-Phosphonooxypyruvate + NADH + H+ (R01513, EC 1.1.1.95). Catalysed by D-3-phosphoglycerate dehydrogenase / 2-oxoglutarate reductase: NAF01_15290, NAF01_22335, NAF01_23075.
  Glycerone phosphate <=> Methylglyoxal. Glycerone phosphate <=> Methylglyoxal + Orthophosphate (R01016, EC 4.2.3.3). Catalysed by methylglyoxal synthase: mgsA (NAF01_17460).
  D-Ribose 5-phosphate <=> 5-Phospho-alpha-D-ribose 1-diphosphate. ATP + D-Ribose 5-phosphate <=> AMP + 5-Phospho-alpha-D-ribose 1-diphosphate (R01049, EC 2.7.6.1). Catalysed by ribose-phosphate pyrophosphokinase: NAF01_00310.
  D-Lysine <=> 6-Amino-2-oxohexanoate. D-Lysine + 2-Oxo acid <=> 6-Amino-2-oxohexanoate + D-Amino acid (R02851, EC 2.6.1.21). Catalysed by D-alanine transaminase: dat (NAF01_20360).
  L-Serine <=> O-Acetyl-L-serine. L-Serine + Acetyl-CoA <=> O-Acetyl-L-serine + CoA (R00586, EC 2.3.1.30). Catalysed by serine O-acetyltransferase: cysE (NAF01_00590), NAF01_22895.
  Hydrogen sulfide + O-Acetyl-L-serine <=> Acetate + L-Cysteine. O-Acetyl-L-serine + Hydrogen sulfide <=> L-Cysteine + Acetate (R00897, EC 2.5.1.47). Catalysed by cysteine synthase: cysK (NAF01_00430), cysK (NAF01_20355).
  L-Serine <=> 5,10-Methylenetetrahydromethanopterin. L-Serine + 5,6,7,8-Tetrahydromethanopterin <=> 5,10-Methylenetetrahydromethanopterin + Glycine + H2O (R09099, EC 2.1.2.1). Catalysed by glycine hydroxymethyltransferase: NAF01_23860.
  2-Phospho-D-glycerate <=> 3-Phospho-D-glycerate (R01518, EC 5.4.2.11, 5.4.2.12). Catalysed by 2,3-bisphosphoglycerate-dependent phosphoglycerate mutase: NAF01_18090; 2,3-bisphosphoglycerate-independent phosphoglycerate mutase: gpmI (NAF01_21885); 2,3-bisphosphoglycerate-dependent phosphoglycerate mutase: NAF01_04610.
  alpha-D-Glucose 6-phosphate <=> beta-D-Fructose 6-phosphate (R02740, EC 5.3.1.9). Catalysed by glucose-6-phosphate isomerase: NAF01_21070.
  Homogentisate <=> 4-Maleylacetoacetate. Homogentisate + Oxygen <=> 4-Maleylacetoacetate (R02519, EC 1.13.11.5). Catalysed by homogentisate 1,2-dioxygenase: NAF01_10855.
  4-Hydroxybenzoate <=> Phenol. 4-Hydroxybenzoate <=> Phenol + CO2 (R01238, EC 4.1.1.61). Catalysed by flavin prenyltransferase: NAF01_11070.
  Formate <=> CO2. Formate + NAD+ <=> H+ + CO2 + NADH (R00519, EC 1.17.1.9). Catalysed by formate dehydrogenase major subunit: fdhF (NAF01_12845), fdhF (NAF01_16050).
  2,3-Dihydroxytoluene <=> 2-Hydroxy-6-keto-2,4-heptadienoate. 2,3-Dihydroxytoluene + Oxygen <=> 2-Hydroxy-6-keto-2,4-heptadienoate (R04089, EC 1.13.11.2). Catalysed by catechol 2,3-dioxygenase: NAF01_15250.
  S-(Hydroxymethyl)glutathione <=> S-Formylglutathione. S-(Hydroxymethyl)glutathione + NAD+ <=> S-Formylglutathione + NADH + H+ (R06983, EC 1.1.1.284). Catalysed by S-(hydroxymethyl)glutathione dehydrogenase / alcohol dehydrogenase: NAF01_04855, NAF01_11345, NAF01_14180.
  Methylamine <=> N-Methyl-L-glutamate. Methylamine + L-Glutamate <=> Ammonia + N-Methyl-L-glutamate (R01586, EC 2.1.1.21). Catalysed by methylamine---glutamate N-methyltransferase subunit C: NAF01_10430.
  D-Gluconic acid <=> 6-Phospho-D-gluconate. ATP + D-Gluconic acid <=> ADP + 6-Phospho-D-gluconate (R01737, EC 2.7.1.12). Catalysed by gluconokinase: gntK (NAF01_24510).
  D-Gluconic acid <=> 2-Keto-D-gluconic acid. D-Gluconic acid + FAD <=> 2-Keto-D-gluconic acid + FADH2 (R01741, EC 1.1.99.3). Catalysed by gluconate 2-dehydrogenase alpha chain: NAF01_05115; gluconate 2-dehydrogenase gamma chain: NAF01_05120.
  L-Aspartate 4-semialdehyde <=> (2S,4S)-4-Hydroxy-2,3,4,5-tetrahydrodipicolinate. L-Aspartate 4-semialdehyde + Pyruvate <=> (2S,4S)-4-Hydroxy-2,3,4,5-tetrahydrodipicolinate + H2O (R10147, EC 4.3.3.7). Catalysed by 4-hydroxy-tetrahydrodipicolinate synthase: dapA (NAF01_09490), dapA (NAF01_21975).
  3-Hydroxypimeloyl-CoA <=> 3-Oxopimeloyl-CoA. 3-Hydroxypimeloyl-CoA + NAD+ <=> 3-Oxopimeloyl-CoA + NADH + H+ (R05305, EC 1.1.1.35). Catalysed by 3-hydroxyacyl-CoA dehydrogenase: NAF01_21625.
  3-Oxopimeloyl-CoA <=> Glutaryl-CoA. 3-Oxopimeloyl-CoA + CoA <=> Glutaryl-CoA + Acetyl-CoA (R05586, EC 2.3.1.16). Catalysed by acetyl-CoA acyltransferase: NAF01_15945, NAF01_21620.
  Xanthine <=> Urate. Xanthine + NAD+ + H2O <=> Urate + NADH + H+ (R02103, EC 1.17.1.4). Catalysed by xanthine dehydrogenase molybdenum-binding subunit: NAF01_11030, NAF01_14300.
  (S)-Allantoin <=> Allantoate. (S)-Allantoin + H2O <=> Allantoate (R02425, EC 3.5.2.5). Catalysed by allantoinase: allB (NAF01_05525).
  Ammonia <=> L-Glutamine. ATP + L-Glutamate + Ammonia <=> ADP + Orthophosphate + L-Glutamine (R00253, EC 6.3.1.2). Catalysed by glutamine synthetase: glnA (NAF01_09710).
  Allantoate <=> (S)-Ureidoglycine. Allantoate + H2O <=> (S)-Ureidoglycine + Ammonia + CO2 (R02423, EC 3.5.3.9). Catalysed by allantoate deiminase: NAF01_03270, NAF01_04490, allC (NAF01_05530).
  (S)-Ureidoglycine <=> (S)-Ureidoglycolate. (S)-Ureidoglycine + H2O <=> (S)-Ureidoglycolate + Ammonia (R05554, EC 3.5.3.26). Catalysed by (S)-ureidoglycine aminohydrolase: allE (NAF01_05535).
  Acrylic acid <=> Acrylamide. Acrylic acid + Ammonia <=> Acrylamide + H2O (R05551, EC 3.5.1.4). Catalysed by amidase: NAF01_04885, NAF01_13705.
  3'-Phosphoadenylyl sulfate <=> Adenylyl sulfate. 3'-Phosphoadenylyl sulfate + H2O <=> Adenylyl sulfate + Orthophosphate (R00508, EC 3.1.3.7). Catalysed by bifunctional oligoribonuclease and PAP phosphatase NrnA: NAF01_20000.
  O-Succinyl-L-homoserine + Hydrogen sulfide <=> L-Homocysteine + Succinate (R01288, EC 2.5.1.48). Catalysed by cystathionine gamma-synthase: NAF01_11755.
  Thiosulfate <=> Sulfite. Thiosulfate + Cyanide ion <=> Sulfite + Thiocyanate (R01931, EC 2.8.1.1). Catalysed by thiosulfate/3-mercaptopyruvate sulfurtransferase: NAF01_17165.
  D-Glucose 1-phosphate <=> UDP-glucose. UTP + D-Glucose 1-phosphate <=> Diphosphate + UDP-glucose (R00289, EC 2.7.7.9). Catalysed by UTP--glucose-1-phosphate uridylyltransferase: galU (NAF01_04185), galU (NAF01_12245), galU (NAF01_20950), galU (NAF01_22915).
  UDP-glucose <=> UDP-glucuronate. UDP-glucose + H2O + 2 NAD+ <=> UDP-glucuronate + 2 NADH + 2 H+ (R00286, EC 1.1.1.22). Catalysed by UDPglucose 6-dehydrogenase: NAF01_12365, NAF01_21015, NAF01_22850.
  Ethanol <=> Acetaldehyde. Ethanol + NADP+ <=> Acetaldehyde + NADPH + H+ (R00746, EC 1.1.1.2). Catalysed by alcohol dehydrogenase (NADP+): NAF01_03460.
  Ethanol <=> Acetaldehyde. Ethanol + NAD+ <=> Acetaldehyde + NADH + H+ (R00754, EC 1.1.1.1). Catalysed by S-(hydroxymethyl)glutathione dehydrogenase / alcohol dehydrogenase: NAF01_04855, NAF01_11345, NAF01_14180.
  D-Fructose 1-phosphate <=> Glycerone phosphate. D-Fructose 1-phosphate <=> Glycerone phosphate + D-Glyceraldehyde (R02568, EC 4.1.2.13). Catalysed by fructose-bisphosphate aldolase, class II: NAF01_23970.
  alpha-D-Glucose <=> beta-D-Glucose (R01602, EC 5.1.3.3). Catalysed by aldose 1-epimerase: NAF01_13360.
  beta-D-Glucose <=> D-Glucono-1,5-lactone. beta-D-Glucose + NAD+ <=> D-Glucono-1,5-lactone + NADH + H+ (R01520, EC 1.1.1.47). Catalysed by glucose 1-dehydrogenase: NAF01_10160.
  beta-D-Glucose <=> D-Glucono-1,5-lactone. beta-D-Glucose + NADP+ <=> D-Glucono-1,5-lactone + NADPH + H+ (R01521, EC 1.1.1.47). Catalysed by glucose 1-dehydrogenase: NAF01_10160.
  beta-D-Glucose <=> beta-D-Glucose 6-phosphate. ATP + beta-D-Glucose <=> ADP + beta-D-Glucose 6-phosphate (R01600, EC 2.7.1.2). Catalysed by glucokinase: NAF01_18535.
  alpha-D-Glucose <=> alpha-D-Glucose 6-phosphate. ATP + alpha-D-Glucose <=> ADP + alpha-D-Glucose 6-phosphate (R01786, EC 2.7.1.2). Catalysed by glucokinase: NAF01_18535.
  D-Glucose 1-phosphate <=> alpha-D-Glucose 6-phosphate (R00959, EC 5.4.2.2). Catalysed by phosphoglucomutase: NAF01_06200, NAF01_22835.
  Butanal <=> Butanoyl-CoA. Butanal + CoA + NAD+ <=> Butanoyl-CoA + NADH + H+ (R01172, EC 1.2.1.10). Catalysed by acetaldehyde dehydrogenase (acetylating): NAF01_12685.
  Butanoyl-CoA <=> Crotonoyl-CoA. Butanoyl-CoA + FAD <=> FADH2 + Crotonoyl-CoA (R01175, EC 1.3.8.1). Catalysed by butyryl-CoA dehydrogenase: NAF01_24010.
  2,4,6/3,5-Pentahydroxycyclohexanone <=> 3D-3,5/4-Trihydroxycyclohexane-1,2-dione. 2,4,6/3,5-Pentahydroxycyclohexanone <=> 3D-3,5/4-Trihydroxycyclohexane-1,2-dione + H2O (R02782, EC 4.2.1.44). Catalysed by inosose dehydratase: NAF01_14880.
  L-Homoserine <=> O-Phospho-L-homoserine. ATP + L-Homoserine <=> ADP + O-Phospho-L-homoserine (R01771, EC 2.7.1.39). Catalysed by homoserine kinase: thrB (NAF01_21395).
  O-Phospho-L-homoserine <=> L-Threonine. O-Phospho-L-homoserine + H2O <=> L-Threonine + Orthophosphate (R01466, EC 4.2.3.1). Catalysed by threonine synthase: thrC (NAF01_21400).
  L-Threonine <=> Glycine. L-Threonine <=> Glycine + Acetaldehyde (R00751, EC 4.1.2.48). Catalysed by threonine aldolase: ltaE (NAF01_11855).
  L-Homoserine <=> L-Aspartate 4-semialdehyde. L-Homoserine + NAD+ <=> L-Aspartate 4-semialdehyde + NADH + H+ (R01773, EC 1.1.1.3). Catalysed by homoserine dehydrogenase: NAF01_06090, NAF01_21405.
  L-Homoserine <=> L-Aspartate 4-semialdehyde. L-Homoserine + NADP+ <=> L-Aspartate 4-semialdehyde + NADPH + H+ (R01775, EC 1.1.1.3). Catalysed by homoserine dehydrogenase: NAF01_06090, NAF01_21405.
  L-Homoserine <=> O-Succinyl-L-homoserine. Succinyl-CoA + L-Homoserine <=> CoA + O-Succinyl-L-homoserine (R01777, EC 2.3.1.46). Catalysed by homoserine O-succinyltransferase/O-acetyltransferase: metA (NAF01_17070).
  (S)-Lactate <=> Pyruvate. (S)-Lactate + NAD+ <=> Pyruvate + NADH + H+ (R00703, EC 1.1.1.27). Catalysed by L-lactate dehydrogenase: NAF01_18560, NAF01_24535.
  N-Succinyl-LL-2,6-diaminoheptanedioate <=> LL-2,6-Diaminoheptanedioate. N-Succinyl-LL-2,6-diaminoheptanedioate + H2O <=> Succinate + LL-2,6-Diaminoheptanedioate (R02734, EC 3.5.1.18). Catalysed by succinyl-diaminopimelate desuccinylase: NAF01_05700, NAF01_11125, pepV (NAF01_20365).
  LL-2,6-Diaminoheptanedioate <=> meso-2,6-Diaminoheptanedioate (R02735, EC 5.1.1.7). Catalysed by diaminopimelate epimerase: dapF (NAF01_16530).
  meso-2,6-Diaminoheptanedioate <=> L-Lysine. meso-2,6-Diaminoheptanedioate <=> L-Lysine + CO2 (R00451, EC 4.1.1.20). Catalysed by diaminopimelate decarboxylase: lysA (NAF01_17890).
  L-Fuculose 1-phosphate <=> (S)-Lactaldehyde + Glycerone phosphate. L-Fuculose 1-phosphate <=> Glycerone phosphate + (S)-Lactaldehyde (R02262, EC 4.1.2.17). Catalysed by L-fuculose-phosphate aldolase: NAF01_04810.
  D-Fructose <=> D-Fructose 1-phosphate. Protein N(pi)-phospho-L-histidine + D-Fructose <=> Protein histidine + D-Fructose 1-phosphate (R03232, EC 2.7.1.202). Catalysed by fructose PTS system EIIA component: NAF01_15915; fructose PTS system EIIBC or EIIC component: NAF01_16345.
  D-Allose 6-phosphate <=> D-Allulose 6-phosphate (R09030, EC 5.3.1.6). Catalysed by ribose 5-phosphate isomerase B: rpiB.
  3-Hydroxy-3-(4-methylpent-3-en-1-yl)glutaryl-CoA <=> 7-Methyl-3-oxo-6-octenoyl-CoA. 3-Hydroxy-3-(4-methylpent-3-en-1-yl)glutaryl-CoA <=> 7-Methyl-3-oxo-6-octenoyl-CoA + Acetate (R08090, EC 4.1.3.4). Catalysed by hydroxymethylglutaryl-CoA lyase: NAF01_12470, NAF01_18020.
  7-Methyl-3-oxo-6-octenoyl-CoA <=> 5-Methylhex-4-enoyl-CoA + Acetyl-CoA. 7-Methyl-3-oxo-6-octenoyl-CoA + CoA <=> 5-Methylhex-4-enoyl-CoA + Acetyl-CoA (R08091, EC 2.3.1.16). Catalysed by acetyl-CoA acyltransferase: NAF01_15945, NAF01_21620.
  (2E)-5-Methylhexa-2,4-dienoyl-CoA <=> 3-Hydroxy-5-methylhex-4-enoyl-CoA. (2E)-5-Methylhexa-2,4-dienoyl-CoA + H2O <=> 3-Hydroxy-5-methylhex-4-enoyl-CoA (R08093, EC 4.2.1.17). Catalysed by enoyl-CoA hydratase: NAF01_10745.
  5-Methyl-3-oxo-4-hexenoyl-CoA <=> 3-Methylcrotonyl-CoA. 5-Methyl-3-oxo-4-hexenoyl-CoA + CoA <=> 3-Methylcrotonyl-CoA + Acetyl-CoA (R08095, EC 2.3.1.16). Catalysed by acetyl-CoA acyltransferase: NAF01_15945, NAF01_21620.
  O-Phospho-L-serine <=> 3-Phosphonooxypyruvate. O-Phospho-L-serine + 2-Oxoglutarate <=> 3-Phosphonooxypyruvate + L-Glutamate (R04173, EC 2.6.1.52). Catalysed by phosphoserine aminotransferase: serC (NAF01_06680).
  2,3,4,5-Tetrahydrodipicolinate <=> (2S,4S)-4-Hydroxy-2,3,4,5-tetrahydrodipicolinate. 2,3,4,5-Tetrahydrodipicolinate + NAD+ + H2O <=> (2S,4S)-4-Hydroxy-2,3,4,5-tetrahydrodipicolinate + NADH + H+ (R04198, EC 1.17.1.8). Catalysed by 4-hydroxy-tetrahydrodipicolinate reductase: dapB (NAF01_17465).
  2,3,4,5-Tetrahydrodipicolinate <=> (2S,4S)-4-Hydroxy-2,3,4,5-tetrahydrodipicolinate. 2,3,4,5-Tetrahydrodipicolinate + NADP+ + H2O <=> (2S,4S)-4-Hydroxy-2,3,4,5-tetrahydrodipicolinate + NADPH + H+ (R04199, EC 1.17.1.8). Catalysed by 4-hydroxy-tetrahydrodipicolinate reductase: dapB.
  N-Succinyl-LL-2,6-diaminoheptanedioate <=> N-Succinyl-2-L-amino-6-oxoheptanedioate. N-Succinyl-LL-2,6-diaminoheptanedioate + 2-Oxoglutarate <=> N-Succinyl-2-L-amino-6-oxoheptanedioate + L-Glutamate (R04475, EC 2.6.1.17). Catalysed by acetylornithine/N-succinyldiaminopimelate aminotransferase: NAF01_07115.
  3-Sulfocatechol <=> 2-Hydroxymuconate. 3-Sulfocatechol + Oxygen + H2O <=> 2-Hydroxymuconate + Sulfite (R07795, EC 1.13.11.2). Catalysed by catechol 2,3-dioxygenase: NAF01_15250.
  Chloroacetaldehyde <=> Chloroacetic acid. Chloroacetaldehyde + NAD+ + H2O <=> Chloroacetic acid + NADH + H+ (R05286, EC 1.2.1.3). Catalysed by aldehyde dehydrogenase (NAD+): NAF01_11550, NAF01_12425, NAF01_21970.
  trans-3-Chloro-2-propene-1-ol <=> trans-3-Chloroallyl aldehyde. trans-3-Chloro-2-propene-1-ol + NAD+ <=> trans-3-Chloroallyl aldehyde + NADH + H+ (R05233, EC 1.1.1.1). Catalysed by S-(hydroxymethyl)glutathione dehydrogenase / alcohol dehydrogenase: NAF01_04855, NAF01_11345, NAF01_14180.
  trans-3-Chloroallyl aldehyde <=> trans-3-Chloroacrylic acid. trans-3-Chloroallyl aldehyde + H2O <=> trans-3-Chloroacrylic acid + 2 H+ (R05237, EC 1.2.1.3). Catalysed by aldehyde dehydrogenase (NAD+): NAF01_11550, NAF01_12425, NAF01_21970.
  cis-3-Chloro-2-propene-1-ol <=> cis-3-Chloroallyl aldehyde. cis-3-Chloro-2-propene-1-ol + NAD+ <=> cis-3-Chloroallyl aldehyde + NADH + H+ (R05234, EC 1.1.1.1). Catalysed by S-(hydroxymethyl)glutathione dehydrogenase / alcohol dehydrogenase: NAF01_04855, NAF01_11345, NAF01_14180.
  cis-3-Chloroallyl aldehyde <=> cis-3-Chloroacrylic acid. cis-3-Chloroallyl aldehyde + H2O <=> cis-3-Chloroacrylic acid + 2 H+ (R05238, EC 1.2.1.3). Catalysed by aldehyde dehydrogenase (NAD+): NAF01_11550, NAF01_12425, NAF01_21970.
  3-Vinylcatechol <=> 2-Hydroxy-6-oxoocta-2,4,7-trienoate. 3-Vinylcatechol + Oxygen <=> 2-Hydroxy-6-oxoocta-2,4,7-trienoate (R05404, EC 1.13.11.2). Catalysed by catechol 2,3-dioxygenase: NAF01_15250.
  Benzoylacetyl-CoA <=> Benzoyl-CoA. Benzoylacetyl-CoA + CoA <=> Benzoyl-CoA + Acetyl-CoA (R05506, EC 2.3.1.16). Catalysed by acetyl-CoA acyltransferase: NAF01_15945, NAF01_21620.
  4-Chlorocatechol <=> 5-Chloro-2-hydroxymuconic semialdehyde. 4-Chlorocatechol + Oxygen <=> 5-Chloro-2-hydroxymuconic semialdehyde (R05406, EC 1.13.11.2). Catalysed by catechol 2,3-dioxygenase: NAF01_15250.
  1-Hydroxymethylnaphthalene <=> 1-Naphthaldehyde. 1-Hydroxymethylnaphthalene + NAD+ <=> 1-Naphthaldehyde + NADH + H+ (R06917, EC 1.1.1.1). Catalysed by S-(hydroxymethyl)glutathione dehydrogenase / alcohol dehydrogenase: NAF01_04855, NAF01_11345, NAF01_14180.
  (2-Naphthyl)methanol <=> 2-Naphthaldehyde. (2-Naphthyl)methanol + NAD+ <=> 2-Naphthaldehyde + NADH + H+ (R06927, EC 1.1.1.1). Catalysed by S-(hydroxymethyl)glutathione dehydrogenase / alcohol dehydrogenase: NAF01_04855, NAF01_11345, NAF01_14180.
  2-Phenylacetamide <=> Phenylacetic acid. 2-Phenylacetamide + H2O <=> Phenylacetic acid + Ammonia (R02540, EC 3.5.1.4). Catalysed by amidase: NAF01_04885, NAF01_13705.
  3-Hydroxy-5-oxohexanoate <=> 3-Hydroxy-5-oxohexanoyl-CoA. 3-Hydroxy-5-oxohexanoate + Acetyl-CoA <=> 3-Hydroxy-5-oxohexanoyl-CoA + Acetate (R07832, EC 2.8.3.8). Catalysed by acetate CoA/acetoacetate CoA-transferase alpha subunit: NAF01_16830; acetate CoA/acetoacetate CoA-transferase beta subunit: NAF01_16825, NAF01_23110.
  Benzamide <=> Benzoate. Benzamide + H2O <=> Benzoate + Ammonia (R05590, EC 3.5.1.4). Catalysed by amidase: NAF01_04885, NAF01_13705.
  scyllo-Inositol <=> 2,4,6/3,5-Pentahydroxycyclohexanone. scyllo-Inositol + NADP+ <=> 2,4,6/3,5-Pentahydroxycyclohexanone + NADPH + H+ (R09954, EC 1.1.1.-). Catalysed by scyllo-inositol 2-dehydrogenase (NADP+): NAF01_12565.
  2-Furoate <=> 2-Furoyl-CoA. ATP + 2-Furoate + CoA <=> AMP + Diphosphate + 2-Furoyl-CoA (R02986, EC 6.2.1.31). Catalysed by 2-furoate---CoA ligase: NAF01_14270, NAF01_14310.
  2-Furoyl-CoA <=> S-(5-Hydroxy-2-furoyl)-CoA. 2-Furoyl-CoA + Acceptor + H2O <=> S-(5-Hydroxy-2-furoyl)-CoA + Reduced acceptor (R02987, EC 1.3.99.8). Catalysed by 2-furoyl-CoA dehydrogenase large subunit: NAF01_14290.
  2-Oxoglutaryl-CoA <=> 2-Oxoglutarate. 2-Oxoglutaryl-CoA + H2O <=> 2-Oxoglutarate + CoA (R10210). Catalysed by 2-oxoglutaroyl-CoA hydrolase: NAF01_14265.
  3,24-Dioxocholest-4-en-26-oyl-CoA <=> 3-Oxochol-4-en-24-oyl-CoA. 3,24-Dioxocholest-4-en-26-oyl-CoA + CoA <=> 3-Oxochol-4-en-24-oyl-CoA + Propanoyl-CoA (R13467, EC 2.3.1.16). Catalysed by acetyl-CoA acyltransferase: NAF01_15945, NAF01_21620.
  3,22-Dioxochol-4-en-24-oyl-CoA <=> 3-Oxopregnene-20-carboxyl-CoA. 3,22-Dioxochol-4-en-24-oyl-CoA + CoA <=> 3-Oxopregnene-20-carboxyl-CoA + Acetyl-CoA (R13471, EC 2.3.1.16). Catalysed by acetyl-CoA acyltransferase: NAF01_15945, NAF01_21620.
  3-[(3aS,4S,5R,7aS)-5-Hydroxy-7a-methyl-1-oxooctahydro-1H-inden-4-yl]-3-oxopropanoyl-CoA <=> (3aS,4S,5R,7aS)-5-Hydroxy-7a-methyl-1-oxooctahydro-1H-indene-4-carboxyl-CoA + Acetyl-CoA. 3-[(3aS,4S,5R,7aS)-5-Hydroxy-7a-methyl-1-oxooctahydro-1H-inden-4-yl]-3-oxopropanoyl-CoA + CoA <=> (3aS,4S,5R,7aS)-5-Hydroxy-7a-methyl-1-oxooctahydro-1H-indene-4-carboxyl-CoA + Acetyl-CoA (R13479, EC 2.3.1.16). Catalysed by acetyl-CoA acyltransferase: NAF01_15945, NAF01_21620.
  9-Carboxy-6-methyl-3,7-dioxononanoyl-CoA <=> 7-Carboxy-4-methyl-5-oxoheptanoyl-CoA. 9-Carboxy-6-methyl-3,7-dioxononanoyl-CoA + CoA <=> 7-Carboxy-4-methyl-5-oxoheptanoyl-CoA + Acetyl-CoA (R13483, EC 2.3.1.16). Catalysed by acetyl-CoA acyltransferase: NAF01_15945, NAF01_21620.

Other genes on the map:
  NAF01_03595: LLM class flavin-dependent oxidoreductase [K17228; EC 1.14.14.35]
  NAF01_02080: cupin domain-containing protein [K26933; EC 4.2.99.25]

Modules complete in this genome:
  Formaldehyde assimilation, ribulose monophosphate pathway (M00345)
  Pentose phosphate pathway (Pentose phosphate cycle) (M00004)
  Pentose phosphate pathway, oxidative phase, glucose-6P => ribulose-5P (M00006)
  Pentose phosphate pathway, non-oxidative phase, fructose-6P => ribose-5P (M00007)
  Assimilatory sulfate reduction, sulfate => H2S (M00176)
  Phosphate acetyltransferase-acetate kinase pathway, acetyl-CoA => acetate (M00579)
  Pentose phosphate pathway, archaea, fructose-6P => ribose-5P (M00580)

Related pathways:
  Glycolysis / Gluconeogenesis; Citrate cycle (TCA cycle); Pentose phosphate pathway; Fructose and mannose metabolism; Ascorbate and aldarate metabolism; Purine metabolism; Glycine, serine and threonine metabolism; Lysine biosynthesis; Lysine degradation; Tyrosine metabolism; Phenylalanine metabolism; Benzoate degradation; Furfural degradation; Inositol phosphate metabolism; Pyruvate metabolism; Dioxin degradation; Xylene degradation; Chloroalkane and chloroalkene degradation; Naphthalene degradation; Aminobenzoate degradation; Glyoxylate and dicarboxylate metabolism; Styrene degradation; Methane metabolism; Carbon fixation by Calvin cycle; Other carbon fixation pathways; Vitamin B6 metabolism; Nicotinate and nicotinamide metabolism; Pinene, camphor and geraniol degradation; Nitrogen metabolism; Sulfur metabolism; Caprolactam degradation
